Cardiolipin Biosynthesis CL(13:0/13:0/a-15:0/17:0) (SMP0665770)

Organism: Rattus norvegicus
Category: Metabolite Pathway / Metabolic
Propagated by homology from SMP0225268

Description
Cardiolipin (CL) is an important component of the inner mitochondrial membrane where it constitutes about 20% of the total lipid composition. It is essential for the optimal function of numerous enzymes that are involved in mitochondrial energy metabolism (Wikipedia). Cardiolipin biosynthesis occurs mainly in the mitochondria, but there also exists an alternative synthesis route for CDP-diacylglycerol that takes place in the endoplasmic reticulum. This second route may supplement this pathway. All membrane-localized enzymes are coloured dark green in the image. First, dihydroxyacetone phosphate (or glycerone phosphate) from glycolysis is used by the cytosolic enzyme glycerol-3-phosphate dehydrogenase [NAD(+)] to synthesize sn-glycerol 3-phosphate. Second, the mitochondrial outer membrane enzyme glycerol-3-phosphate acyltransferase esterifies an acyl-group to the sn-1 position of sn-glycerol 3-phosphate to form 1-acyl-sn-glycerol 3-phosphate (lysophosphatidic acid or LPA). Third, the enzyme 1-acyl-sn-glycerol-3-phosphate acyltransferase converts LPA into phosphatidic acid (PA or 1,2-diacyl-sn-glycerol 3-phosphate) by esterifying an acyl-group to the sn-2 position of the glycerol backbone. PA is then transferred to the inner mitochondrial membrane to continue cardiolipin synthesis. Fourth, magnesium-dependent phosphatidate cytidylyltransferase catalyzes the conversion of PA into CDP-diacylglycerol. Fifth, CDP-diacylglycerol--glycerol-3-phosphate 3-phosphatidyltransferase synthesizes phosphatidylglycerophosphate (PGP). Sixth, phosphatidylglycerophosphatase and protein-tyrosine phosphatase dephosphorylates PGP to form phosphatidylglycerol (PG). Last, cardiolipin synthase catalyzes the synthesis of cardiolipin by transferring a phosphatidyl group from a second CDP-diacylglycerol to PG. It requires a divalent metal cation cofactor.

References
PMID 15057822, PMID 22673903, PMID 15489334, PMID 15632090